Methionine and cysteine metabolism in Escherichia coli 2762100
Subsystem of AGORA2 Escherichia coli 2762100, a genome-scale metabolic model of Escherichia coli 2762100, version 2.01. It holds 29 reactions and 39 genes.

1. homoserine O-succinyltransferase (HSST), EC 2.3.1.46
   L-homoserine + Succinyl-CoA -> CoA + O-Succinyl-L-homoserine  (cytosol)
   Genes: 1116013.3.4566.peg
   MetaNetX MNXR3051

2. O-succinylhomoserine lyase reversible (SHSL1r), EC 4.2.99.9
   L-cysteine + O-Succinyl-L-homoserine <-> L-cystathionine + H+ + Succinate  (cytosol)
   Genes: WP_001506457.1 or EC2762100_RS03590
   MetaNetX MNXR15065

3. cystathionine b-lyase (CYSTL), EC 4.4.1.8
   L-cystathionine + H2O -> L-homocysteine + Ammonium + Pyruvate  (cytosol)
   Genes: 1116013.3.3483_18.peg
   MetaNetX MNXR93712

4. Cystathionine Beta-Synthase (CYSTS), EC 4.2.1.22
   L-homocysteine + L-serine -> L-cystathionine + H2O  (cytosol)
   Genes: 1116013.3.2740_5.peg or 1116013.3.2749_7.peg
   Rhea 10115; KEGG R01290; MetaNetX MNXR97019

5. Methionine Synthase (METS), EC 2.1.1.13
   5-Methyltetrahydrofolate + L-homocysteine -> H+ + L-methionine + 5,6,7,8-Tetrahydrofolate  (cytosol)
   Genes: 1116013.3.4573.peg
   Rhea 11175; KEGG R00946; MetaNetX MNXR101481

6. Methionine Adenosyltransferase (METAT), EC 2.5.1.6
   ATP + H2O + L-methionine -> S-Adenosyl-L-methionine + phosphate + Diphosphate  (cytosol)
   Genes: EC2762100_RS09155 or EC2762100_RS28665
   Rhea 21083; KEGG R00177; MetaNetX MNXR101407

7. Methyltransferase (5MTHCYST), EC 2.1.1.-
   5 Methyltetrahydropteroyltri L glutamate + S-Adenosyl-L-homocysteine + H+ <-> S-Adenosyl-L-methionine + Tetrahydropteroyltri L glutamate  (cytosol)
   Genes: WP_005765075.1 or EC2762100_RS04125
   MetaNetX MNXR29256

8. S-adenosyl-L-methionine:(S)-coclaurine-N-methyltransferase (AMETCMT)
   S-Adenosyl-L-methionine + (S)-Coclaurine <-> S-Adenosyl-L-homocysteine + H+ + (S)-N-Methylcoclaurine  (cytosol)
   Genes: WP_001286597.1 or EC2762100_RS16585

9. S-adenosylhomocysteine nucleosidase reversible (AHCYSNS_r), EC 3.2.2.9
   S-Adenosyl-L-homocysteine + H2O <-> Adenine + S-Ribosyl-L-homocysteine  (cytosol)
   Genes: EC2762100_RS23255 and EC2762100_RS23255
   MetaNetX MNXR579

10. S-ribosylhomocysteine cleavage enzyme (RHCCE), EC 4.4.1.21
   S-Ribosyl-L-homocysteine -> 4,5-dihydroxy-2,3-pentanedione + L-homocysteine  (cytosol)
   Genes: EC2762100_RS10355 or WP_001685379.1
   MetaNetX MNXR4623

11. 5 methyltetrahydropteroyltriglutamate homocysteine S methyltransferase (MTHPTGHM), EC 2.1.1.14
   5 Methyltetrahydropteroyltri L glutamate + L-homocysteine -> L-methionine + Tetrahydropteroyltri L glutamate  (cytosol)
   Genes: 1116013.3.4379_18.peg
   MetaNetX MNXR7613

12. methionine g lyase (METGL), EC 4.4.1.11
   H2O + L-methionine -> 2-Oxobutanoate + Methanethiol + Ammonium  (cytosol)
   Genes: EC2762100_RS14360
   MetaNetX MNXR83302

13. O-succinylhomoserine lyase (elimination), reversible (SHSL4r), EC 4.2.99.9
   H2O + O-Succinyl-L-homoserine <-> 2-Oxobutanoate + H+ + Ammonium + Succinate  (cytosol)
   Genes: EC2762100_RS03590 or WP_001506457.1
   MetaNetX MNXR84197

14. L-methionine methanethiol-lyase (METML)
   L-methionine <-> 2-Aminobut-2-enoate + Methanethiol  (cytosol)
   Genes: EC2762100_RS14360

15. L-methionine-S-oxide reductase, reversible (METSOXR1r), EC 1.8.4.13, 1.8.4.14
   L-Methionine Sulfoxide + Reduced thioredoxin <-> H2O + L-methionine + Oxidized thioredoxin  (cytosol)
   Genes: EC2762100_RS02170
   MetaNetX MNXR83306

16. cysteine synthase (Thiosulfate) (CYSS3r), EC 2.5.1.47
   O-Acetyl-L-serine + Reduced thioredoxin + thiosulfate(2-) <-> Acetate + L-cysteine + H+ + Sulfite + Oxidized thioredoxin  (cytosol)
   Genes: EC2762100_RS11555
   MetaNetX MNXR82091

17. Cysteine Desulfhydrase (CYSDS), EC 4.4.1.1
   L-cysteine + H2O -> Hydrogen sulfide + Ammonium + Pyruvate  (cytosol)
   Genes: EC2762100_RS08220 or WP_005762026.1
   MetaNetX MNXR82085

18. cysteine synthase (CYSS), EC 2.5.1.47
   O-Acetyl-L-serine + Hydrogen sulfide -> Acetate + L-cysteine + H+  (cytosol)
   Genes: 1116013.3.2740_5.peg or 1116013.3.2749_7.peg
   MetaNetX MNXR30965

19. Cysteine Transaminase (CYSTA), EC 2.6.1.1, 2.6.1.3
   2-Oxoglutarate + L-cysteine <-> L-glutamate + 3-mercaptopyruvate  (cytosol)
   Genes: WP_001426494.1
   KEGG R00896; MetaNetX MNXR96990

20. 2-keto-4-methylthiobutyrate transamination (UNK3), EC 2.6.1.5, 2.6.1.57
   2-keto-4-methylthiobutyrate + L-glutamate -> 2-Oxoglutarate + L-methionine  (cytosol)
   Genes: EC2762100_RS21390
   KEGG R07396; MetaNetX MNXR95923

21. 3-Mercaptopyruvate:Cyanide Sulfurtransferase (HMR_6515), EC 2.8.1.2
   3-mercaptopyruvate + Sulfite -> Pyruvate + thiosulfate(2-)  (cytosol)
   Genes: WP_004000083.1 or EC2762100_RS20255
   Rhea 21743; KEGG R03105

22. 3-sulfolactate bisulfite-lyase (SLBSL)
   3-Sulfolactate <-> H+ + Pyruvate + Sulfite  (cytosol)
   Genes: WP_001237796.1 or EC2762100_RS16100

23. 3-Mercaptolactate:NAD+ Oxidoreductase (MCLOR), EC 1.1.1.27
   3-Mercaptolactate + NAD+ <-> H+ + 3-mercaptopyruvate + NADH  (cytosol)
   Genes: EC2762100_RS05325
   MetaNetX MNXR69411

24. 3-Mercaptopyruvate Sulfurtransferase (MCPST), EC 2.8.1.2
   hydrogen cyanide + 3-mercaptopyruvate -> H+ + Pyruvate + thiocyanate  (cytosol)
   Genes: EC2762100_RS20255 or WP_004000083.1
   KEGG R03106; MetaNetX MNXR101422

25. O-Acetyl-L-homoserine succinate-lyase (adding cysteine) (METB1), EC 2.5.1.48
   O-Acetyl-L-homoserine + L-cysteine -> Acetate + L-cystathionine + H+  (cytosol)
   Genes: 1116013.3.4499.peg
   MetaNetX MNXR79604

26. S-adenosyl-L-methionine:S-adenosyl-L-methionine 3-amino-3-carboxypropyltransferase (AMTH3A3CPT)
   3 S-Adenosyl-L-methionine <-> 3 5-Methylthioadenosine + 4 H+ + Nicotianamine  (cytosol)
   Genes: EC2762100_RS11555

27. RE3009C
   Phosphoadenosine phosphosulfate + Reduced thioredoxin -> 2 H+ + adenosine 3,5-bismonophosphate(4-) + Sulfite + Oxidized thioredoxin  (cytosol)
   Genes: (EC2762100_RS09955 and unknown gene) or (WP_000213028.1 or WP_000526503.1)
   MetaNetX MNXR83571

28. Serine acetyltransferase (EC 2.3.1.30) (SERATi)
   Acetyl-CoA + L-serine -> O-Acetyl-L-serine + CoA  (cytosol)
   Genes: 1116013.3.320_4.peg or 1116013.3.4123_1.peg
   MetaNetX MNXR4808

29. L-Serine Ammonia-Lyase Ec:4.3.1.17 (r0060)
   L-serine -> Ammonium + Pyruvate  (cytosol)
   Genes: WP_000624298.1 or ((EC2762100_RS09785 or EC2762100_RS15190 or EC2762100_RS07750) and (EC2762100_RS09785 or EC2762100_RS07750 or EC2762100_RS15190))
   MetaNetX MNXR84190

Genes: WP_005765075.1, EC2762100_RS04125, EC2762100_RS23255, WP_001286597.1, EC2762100_RS16585, EC2762100_RS11555, EC2762100_RS08220, WP_005762026.1, 1116013.3.2740_5.peg, 1116013.3.2749_7.peg, WP_001426494.1, 1116013.3.3483_18.peg, WP_004000083.1, EC2762100_RS20255, 1116013.3.4566.peg, EC2762100_RS05325, EC2762100_RS09155, EC2762100_RS28665, 1116013.3.4499.peg, EC2762100_RS14360, 1116013.3.4573.peg, EC2762100_RS02170, 1116013.3.4379_18.peg, EC2762100_RS09955, WP_000213028.1, WP_000526503.1, EC2762100_RS10355, WP_001685379.1, 1116013.3.320_4.peg, 1116013.3.4123_1.peg, WP_001506457.1, EC2762100_RS03590, WP_001237796.1, EC2762100_RS16100, EC2762100_RS21390, WP_000624298.1, EC2762100_RS09785, EC2762100_RS15190, EC2762100_RS07750